One subsystem of 446.995 (emmamglass/PATHGENN), a genome-scale metabolic model of Legionella pneumophila: 24 reactions and 18 genes.
The model file names no subsystems; reactions are grouped by the subsystem or pathway that their identifiers have in BiGG, VMH, KEGG or MetaCyc, so a group may be only a fragment of its pathway.
Gene identifiers with a prefix, such as lpf:lpl0543, appear to be sequence matches in KEGG and can belong to other species.

reaction | equation | compartment | EC | gene rule | PMID
CTP:phosphatidate cytidyltransferase | CTP + 1,2-diacyl-sn-glycerol 3-phosphate <-> CDP-diacylglycerol + PPi | cytosol | 2.7.7.41 | lpf:lpl0543 | -
CDP-diacylglycerol:choline O-phosphatidyltransferase | Choline + CDP-diacylglycerol <-> CMP + H+ + Lecithin | cytosol | 2.7.8.24 | lph:LPV_1721 | -
S-Adenosyl-L-Methionine:Phosphatidyl-N-Dimethylethanolamine N-Methyltransferase | Phosphatidyl-N-dimethylethanolamine + S-Adenosyl-L-methionine <-> Lecithin + S-Adenosyl-homocysteine + H+ | cytosol | 2.1.1.71 | sva:SVA_2165 or lpf:lpl2086 | -
S-Adenosyl-L-methionine:phosphatidylethanolamine N-methyltransferase | Phosphatidylethanolamine + S-Adenosyl-L-methionine <-> Phosphatidyl-N-methylethanolamine + S-Adenosyl-homocysteine + H+ | cytosol | 2.1.1.17 | sva:SVA_2165 or lpf:lpl2086 | -
Phosphatidyl-N-Methylethanolamine N-Methyltransferase | S-Adenosyl-L-methionine + Phosphatidyl-N-methylethanolamine <-> S-Adenosyl-homocysteine + H+ + Phosphatidyl-N-dimethylethanolamine | cytosol | 2.1.1.71 | sva:SVA_2165 or lpf:lpl2086 | -
Phosphatidylcholine 2-acylhydrolase | H2O + Lecithin <-> 2-Lysolecithin + H+ + Fatty acid | cytosol | 3.1.1.4 | sku:Sulku_2659 or ome:OLMES_3852 | -
2-Lysophosphatidylcholine Acylhydrolase | H2O + 2-Lysolecithin <-> Carboxylic acid + H+ + Glycerophosphocholine | cytosol | 3.1.1.5 | dal:Dalk_2094 | -
Phosphatidylserine 1-acylhydrolase | ps_BS + H2O <-> 2-Acyl-sn-glycero-3-phosphoserine + Carboxylic acid + H+ | cytosol | 3.1.1.32 | sku:Sulku_2659 | -
Phosphatidylethanolamine 2-acylhydrolase | H2O + Phosphatidylethanolamine <-> L-2-Lysophosphatidylethanolamine + Carboxylic acid + H+ | cytosol | 3.1.1.4 | sku:Sulku_2659 or ome:OLMES_3852 | -
Phosphatidylethanolamine 1-acylhydrolase | H2O + Phosphatidylethanolamine <-> L-1-Lysophosphatidylethanolamine + Carboxylic acid + H+ | cytosol | 3.1.1.32 | sku:Sulku_2659 | -
L-2-Lysophosphatidylethanolamine aldehydohydrolase | L-1-Lysophosphatidylethanolamine + H2O <-> Glycerophosphoethanolamine + Carboxylic acid + H+ | cytosol | 3.1.1.5 | dal:Dalk_2094 | -
1-Acyl-sn-glycero-3-phosphoethanolamine aldehydohydrolase | H2O + L-2-Lysophosphatidylethanolamine <-> Carboxylic acid + H+ + Glycerophosphoethanolamine | cytosol | 3.1.1.5 | dal:Dalk_2094 | -
Glycerophosphodiester phosphodiesterase (Glycerophosphoethanolamine) | H2O + Glycerophosphoethanolamine -> Aminoethanol + H+ + Glycerol-3-phosphate | cytosol | 3.1.4.2, 3.1.4.46 | lpf:lpl2900 or lpn:lpg2274 | -
1.1.1.8-RXN | Glycerol-3-phosphate + NAD <-> NADH + H+ + Glycerone-phosphate | cytosol | 1.1.1.8, 1.1.1.94 | lpf:lpl2228 | -
Glycerol-3-Phosphate Dehydrogenase (Nad(P)+)-(Nadp) | NADP + Glycerol-3-phosphate <-> NADPH + H+ + Glycerone-phosphate | cytosol | 1.1.1.94 | lpf:lpl2228 | -
RXN-6841 | FAD + Glycerol-3-phosphate <-> Glycerone-phosphate + FADH2 | cytosol | 1.1.5.3, 1.1.99.5 | lpn:lpg1413 | -
CDPdiacylglycerol:sn-glycerol-3-phosphate 3-phosphatidyltransferase | Glycerol-3-phosphate + CDP-diacylglycerol <-> CMP + H+ + Phosphatidylglycerophosphate | cytosol | 2.7.8.5 | lph:LPV_2560 | -
Phosphatidylglycerophosphate phosphohydrolase | Phosphatidylglycerophosphate + H2O <-> Phosphatidylglycerol + Phosphate | cytosol | 3.1.3.27 | bme:BMEII1103 or lph:LPV_0853 | -
cardiolipin synthase | 2 Phosphatidylglycerol <-> Glycerol + Cardiolipin | cytosol | 2.7.8.- | lpf:lpl1850 or xph:XppCFBP6546_13635 | -
Cdp-Diacylglycerol:Phosphatidylglycerol 3-Phosphatidyltransferase | CDP-diacylglycerol + Phosphatidylglycerol <-> Cardiolipin + CMP + H+ | cytosol | 2.7.8.- | lpo:LPO_3092 | -
2-Acyl-sn-glycero-3-phosphocholine acylhydrolase | H2O + 3-Lysolecithin <-> Glycerophosphocholine + H+ + Fatty acid | cytosol | 3.1.1.5 | dal:Dalk_2094 | -
Sn-Glycero-3-Phosphocholine Glycerophosphohydrolase | H2O + Glycerophosphocholine -> H+ + Glycerol-3-phosphate + Choline | cytosol | 3.1.4.2, 3.1.4.46 | lpf:lpl2900 or lpn:lpg2274 | -
Phosphatidylcholine 1-acylhydrolase | H2O + Lecithin <-> 3-Lysolecithin + H+ + Fatty acid | cytosol | 3.1.1.32 | sku:Sulku_2659 | -
Phsophatidyl-L-serine carboxy-lyase | H+ + ps_BS <-> CO2 + Phosphatidylethanolamine | cytosol | 4.1.1.65 | lpf:lpl2903 | -

Genes: sva:SVA_2165, lpf:lpl2086, lpf:lpl0543, bme:BMEII1103, lph:LPV_0853, lpf:lpl1850, xph:XppCFBP6546_13635, sku:Sulku_2659, ome:OLMES_3852, lph:LPV_1721, lpf:lpl2228, lph:LPV_2560, dal:Dalk_2094, lpf:lpl2900, lpn:lpg2274, lpn:lpg1413, lpo:LPO_3092, lpf:lpl2903

Subsystem: Glycerophospholipid metabolism